# De Novo Triacylglycerol Biosynthesis TG(a-25:0/i-22:0/i-24:0) (SMP0103630, PW104670)

Organism: Mus musculus
Category: Metabolic

## Description
A triglyceride (TG, triacylglycerol, TAG, or triacylglyceride) is an ester derived from glycerol and three fatty acids. Triglycerides are the main constituents of body fat in humans and other animals, as well as vegetable fat. They are also present in the blood to enable the bidirectional transference of adipose fat and blood glucose from the liver, and are a major component of human skin oils (Wikipedia). De novo biosynthesis of triglycerides is also known as the phosphatidic acid pathway, and it is mainly associated with the liver and adipose tissue. All membrane-localized enzymes are coloured dark green in the image. First, dihydroxyacetone phosphate (or glycerone phosphate) from glycolysis is used by the cytosolic enzyme glycerol-3-phosphate dehydrogenase [NAD(+)] to synthesize sn-glycerol 3-phosphate. Second, the mitochondrial outer membrane enzyme glycerol-3-phosphate acyltransferase esterifies an acyl-group to the sn-1 position of sn-glycerol 3-phosphate to form 1-acyl-sn-glycerol 3-phosphate (lysophosphatidic acid or LPA). The next three steps are localized to the endoplasmic reticulum membrane. The enzyme 1-acyl-sn-glycerol-3-phosphate acyltransferase converts LPA into phosphatidic acid (1,2-diacyl-sn-glycerol 3-phosphate) by esterifying an acyl-group to the sn-2 position of the glycerol backbone. Next, magnesium-dependent phosphatidate phosphatase catalyzes the conversion of phosphatidic acid into diacylglycerol. Last, the enzyme diacylglycerol O-acyltransferase synthesizes triacylglycerol from diacylglycerol and a fatty acyl-CoA.

## Reactions and transport
1. NADH + Dihydroxyacetone phosphate + Hydrogen Ion => NAD + Glycerol 3-phosphate; enzyme: Glycerol-3-phosphate dehydrogenase [NAD(+)], cytoplasmic (Gpd1)
2. Anteisopentacosanoyl-CoA + Glycerol 3-phosphate => Coenzyme A + LPA(a-25:0/0:0); enzyme: Glycerol-3-phosphate acyltransferase 1, mitochondrial (Gpam)
3. Transport: LPA(a-25:0/0:0) [Mitochondrial Outer Membrane] => LPA(a-25:0/0:0) [Endoplasmic Reticulum Membrane]
4. LPA(a-25:0/0:0) + Isodocosanoyl-CoA => Coenzyme A + PA(a-25:0/i-22:0); enzyme: 1-acyl-sn-glycerol-3-phosphate acyltransferase beta (Agpat2)
5. Water + PA(a-25:0/i-22:0) => DG(a-25:0/i-22:0/0:0) + Phosphate; enzyme: Phosphatidate phosphatase LPIN1 (Lpin1)
6. DG(a-25:0/i-22:0/0:0) + Isotetracosanoyl-CoA => Coenzyme A + TG(a-25:0/i-22:0/i-24:0); enzyme: Diacylglycerol O-acyltransferase 1 (Dgat1)

## Linked pathways
Glycolysis via Dihydroxyacetone phosphate

## Proteins
Diacylglycerol O-acyltransferase 1 (Dgat1, Q9Z2A7); Glycerol-3-phosphate acyltransferase 1, mitochondrial (Gpam, Q61586); Phosphatidate phosphatase LPIN1 (Lpin1, Q91ZP3); 1-acyl-sn-glycerol-3-phosphate acyltransferase beta (Agpat2, Q8K3K7); Glycerol-3-phosphate dehydrogenase [NAD(+)], cytoplasmic (Gpd1, P13707)

## Metabolites
Anteisopentacosanoyl-CoA; Coenzyme A; DG(a-25:0/i-22:0/0:0); Dihydroxyacetone phosphate; Glycerol 3-phosphate; Hydrogen Ion; Isodocosanoyl-CoA; Isotetracosanoyl-CoA; LPA(a-25:0/0:0); NAD; NADH; PA(a-25:0/i-22:0); Phosphate; TG(a-25:0/i-22:0/i-24:0); Water